Pathway: Mismatch repair - Candidatus Profftella armatura (Diaphorina cf. continua)
KEGG pathway parm03430
Organism: Candidatus Profftella armatura (Diaphorina cf. continua) (Prokaryotes > Bacteria > Betaproteobacteria > Profftella)
Genes are placed on KEGG's reference pathway by orthology. The organism may not use every step.
Only part of this genome's gene assignments is listed here.
Class: Genetic Information Processing > Replication and repair

DNA mismatch repair (MMR) is a highly conserved biological pathway that plays a key role in maintaining genomic stability. MMR corrects DNA mismatches generated during DNA replication, thereby preventing mutations from becoming permanent in dividing cells. MMR also suppresses homologous recombination and was recently shown to play a role in DNA damage signaling. Defects in MMR are associated with genome-wide instability, predisposition to certain types of cancer including HNPCC, resistance to certain chemotherapeutic agents, and abnormalities in meiosis and sterility in mammalian systems. The Escherichia coli MMR pathway has been extensively studied and is well characterized. In E. coli, the mismatch-activated MutS-MutL-ATP complex licenses MutH to incise the nearest unmethylated GATC sequence. UvrD and an exonuclease generate a gap. This gap is filled by pol III and DNA ligase. The GATC sites are then methylated by Dam. Several human MMR proteins have been identified based on their homology to E. coli MMR proteins. These include human homologs of MutS and MutL. Although E. coli MutS and MutL proteins are homodimers, human MutS and MutL homologs are heterodimers. The role of hemimethylated dGATC sites as a signal for strand discrimination is not conserved from E. coli to human. Human MMR is presumed to be nick-directed in vivo, and is thought to discriminate daughter and template strands using a strand-specific nick.

## Genes
sbcB (PADco_2490): exodeoxyribonuclease I [K01141; EC 3.1.11.1]
ligA (PADco_1610): DNA ligase (NAD+) [K01972; EC 6.5.1.2]
dnaE (PADco_2930): DNA polymerase III subunit alpha [K02337; EC 2.7.7.7]
dnaN (PADco_3090): DNA polymerase III subunit beta [K02338; EC 2.7.7.7]
holB (PADco_3110): DNA polymerase III subunit delta' [K02341; EC 2.7.7.7]
dnaQ (PADco_2630): DNA polymerase III subunit epsilon [K02342; EC 2.7.7.7]
dnaX (PADco_3030): DNA polymerase III subunit gamma/tau [K02343; EC 2.7.7.7]
ssb (PADco_2550): single-strand DNA-binding protein [K03111]
